Glycerophospholipid metabolism in Bacteroides uniformis ATCC 8492
Subsystem of Bacteroides uniformis ATCC 8492 (zimmmermann-kogadeeva-group/GEMsembler), a genome-scale metabolic model of Bacteroides uniformis ATCC 8492. It holds 110 reactions and 17 genes.

- 1-acyl-sn-glycerol 3-phosphate(2-) + Dodecanoyl-ACP (n-C12:0ACP) => acyl carrier protein + 1,2-didodecanoyl-sn-glycerol 3-phosphate in the cytoplasm. 1-tetradecanoyl-sn-glycerol 3-phosphate O-acyltransferase (n-C12:0) (EC 2.3.1.51), encoded by 411479.1.peg.1585.
- 2-methylbutanoyl-CoA(4-) + acyl carrier protein <=> 2-methylbutanoyl-ACP,2-methylbutyryl-ACP + CoA in the cytoplasm. 2-methylbutanoyl-CoA[acyl-carrier-protein] transferase (EC 2.3.1.180), encoded by 411479.1.peg.951.
- 14-methyl-hexa-decanoyl-ACP + CoA <=> acyl carrier protein + fa12coa,Anteiso-C17:0 CoA Anteisoheptadecanoyl-CoA in the cytoplasm. 14-methyl-hexa-decanoyl-ACP[acyl-carrier-protein] transferase (EC 2.3.1.180), encoded by 411479.1.peg.951.
- 12-methyl-tetra-decanoyl-ACP + CoA <=> acyl carrier protein + fa4coa,Anteiso-C15:0 CoA Anteisopentadecanoyl-CoA in the cytoplasm. 12-methyl-tetra-decanoyl-ACP[acyl-carrier-protein] transferase (EC 2.3.1.180), encoded by 411479.1.peg.951.
- acyl carrier protein + isobutyryl-CoA(4-) <=> 2-methylpropionyl-ACP,isobutyryl-ACP + CoA in the cytoplasm. 2-methylpropionyl-CoA[acyl-carrier-protein] transferase (EC 2.3.1.180), encoded by 411479.1.peg.951.
- 14-methyl-pentadecanoyl-ACP + CoA <=> acyl carrier protein + fa6coa,Iso-C16:0 CoA Isohexadecanoyl-CoA in the cytoplasm. 14-methyl-pentadecanoyl-ACP[acyl-carrier-protein] transferase (EC 2.3.1.180), encoded by 411479.1.peg.951.
- 15-methyl-hexa-decanoyl-ACP + CoA <=> acyl carrier protein + fa11coa, Iso-C17:0 CoA Isoheptadecanoyl-CoA in the cytoplasm. 15-methyl-hexa-decanoyl-ACP[acyl-carrier-protein] transferase (EC 2.3.1.180), encoded by 411479.1.peg.951.
- 13-methyl-tetra-decanoyl-ACP + CoA <=> acyl carrier protein + fa3coa,Iso-C15:0 CoA Isopentadecanoyl-CoA in the cytoplasm. 13-methyl-tetra-decanoyl-ACP[acyl-carrier-protein] transferase (EC 2.3.1.180), encoded by 411479.1.peg.951.
- 12-methyl-tridecanoyl-ACP + CoA <=> acyl carrier protein + fa1coa,Iso-C14:0 CoA Isotetradecanoyl-CoA in the cytoplasm. 12-methyl-tridecanoyl-ACP[acyl-carrier-protein] transferase (EC 2.3.1.180), encoded by 411479.1.peg.951.
- acyl carrier protein + Isovaleryl-CoA <=> 3-methylbutanoyl-ACP,isovaleryl-ACP + CoA in the cytoplasm. 3-methylbutanoyl-CoA[acyl-carrier-protein] transferase (EC 2.3.1.180), encoded by 411479.1.peg.951.
- CoA + Palmitoyl-ACP (n-C16:0ACP) <=> acyl carrier protein + Palmitoyl-CoA (n-C16:0CoA) in the cytoplasm. hexadecanoyl-ACP[acyl-carrier-protein] transferase (EC 2.3.1.180), encoded by 411479.1.peg.951.
- CoA + Octadecanoyl-ACP (n-C18:0ACP) <=> acyl carrier protein + Stearoyl-CoA (n-C18:0CoA) in the cytoplasm. stearyl-ACP[acyl-carrier-protein] transferase (EC 2.3.1.180), encoded by 411479.1.peg.951.
- CoA + Myristoyl-ACP (n-C14:0ACP) <=> acyl carrier protein + Tetradecanoyl-CoA (n-C14:0CoA) in the cytoplasm. tetradecanoyl-ACP[acyl-carrier-protein] transferase (EC 2.3.1.180), encoded by 411479.1.peg.951.
- 1-tetradecanoyl-sn-glycerol 3-phosphate + Tetradecanoyl-CoA (n-C14:0CoA) => CoA + 1,2-ditetradecanoyl-sn-glycerol 3-phosphate in the cytoplasm. myristoyl-1-acylglycerol-3-phosphate O-acyltransferase (EC 2.3.1.51), encoded by 411479.1.peg.1585.
- CTP + H+ + 1,2-ditetradecanoyl-sn-glycerol 3-phosphate => CDP-1,2-ditetradecanoylglycerol + Diphosphate in the cytoplasm. CDP-diacylglycerol synthetase (n-C14:0) (EC 2.7.7.41), encoded by 411479.1.peg.253.
- CDP-1,2-ditetradecanoylglycerol + Glycerol 3-phosphate => CMP + H+ + Phosphatidylglycerophosphate (ditetradecanoyl, n-C14:0) in the cytoplasm. Phosphatidylglycerol synthase (n-C14:0) (EC 2.7.8.5), encoded by 411479.1.peg.1612.
- CDP-1,2-ditetradecanoylglycerol + L-serine => CMP + H+ + phosphatidylserine (ditetradecanoyl, n-C14:0) in the cytoplasm. Phosphatidylserine syntase (n-C14:0) (EC 2.7.8.8), encoded by 411479.1.peg.320.
- H+ + phosphatidylserine (ditetradecanoyl, n-C14:0) => CO2 + phosphatidylethanolamine (ditetradecanoyl, n-C14:0) in the cytoplasm. Phosphatidylserine decarboxylase (n-C14:0) (EC 4.1.1.65), encoded by 411479.1.peg.319.
- 1-octadecanoyl-sn-glycerol 3-phosphate + Stearoyl-CoA (n-C18:0CoA) => CoA + 1,2-dioctadecanoyl-sn-glycerol 3-phosphate in the cytoplasm. stearoyl-1-acylglycerol-3-phosphate O-acyltransferase (EC 2.3.1.51), encoded by 411479.1.peg.1585.
- CTP + H+ + 1,2-dioctadecanoyl-sn-glycerol 3-phosphate => CDP-1,2-dioctadecanoylglycerol + Diphosphate in the cytoplasm. CDP-diacylglycerol synthetase (n-C18:0) (EC 2.7.7.41), encoded by 411479.1.peg.253.
- CDP-1,2-dioctadecanoylglycerol + Glycerol 3-phosphate => CMP + H+ + Phosphatidylglycerophosphate (dioctadecanoyl, n-C18:0) in the cytoplasm. Phosphatidylglycerol synthase (n-C18:0) (EC 2.7.8.5), encoded by 411479.1.peg.1612.
- CDP-1,2-dioctadecanoylglycerol + L-serine => CMP + H+ + phosphatidylserine (dioctadecanoyl, n-C18:0) in the cytoplasm. Phosphatidylserine syntase (n-C18:0) (EC 2.7.8.8), encoded by 411479.1.peg.320.
- H+ + phosphatidylserine (dioctadecanoyl, n-C18:0) => CO2 + phosphatidylethanolamine (dioctadecanoyl, n-C18:0) in the cytoplasm. Phosphatidylserine decarboxylase (n-C18:0) (EC 4.1.1.65), encoded by 411479.1.peg.319.
- 1-hexadecanoyl-sn-glycerol 3-phosphate + Palmitoyl-CoA (n-C16:0CoA) => CoA + 1,2-dihexadecanoyl-sn-glycerol 3-phosphate in the cytoplasm. palmitoyl-1-acylglycerol-3-phosphate O-acyltransferase (EC 2.3.1.51), encoded by 411479.1.peg.1585.
- CTP + H+ + 1,2-dihexadecanoyl-sn-glycerol 3-phosphate => CDP-1,2-dihexadecanoylglycerol + Diphosphate in the cytoplasm. CDP-diacylglycerol synthetase (n-C16:0) (EC 2.7.7.41), encoded by 411479.1.peg.253.
- CDP-1,2-dihexadecanoylglycerol + Glycerol 3-phosphate => CMP + H+ + Phosphatidylglycerophosphate (dihexadecanoyl, n-C16:0) in the cytoplasm. Phosphatidylglycerol synthase (n-C16:0) (EC 2.7.8.5), encoded by 411479.1.peg.1612.
- CDP-1,2-dihexadecanoylglycerol + L-serine => CMP + H+ + phosphatidylserine (dihexadecanoyl, n-C16:0) in the cytoplasm. Phosphatidylserine syntase (n-C16:0) (EC 2.7.8.8), encoded by 411479.1.peg.320.
- H+ + phosphatidylserine (dihexadecanoyl, n-C16:0) => CO2 + phosphatidylethanolamine (dihexadecanoyl, n-C16:0) in the cytoplasm. Phosphatidylserine decarboxylase (n-C16:0) (EC 4.1.1.65), encoded by 411479.1.peg.319.
- 1-isotetradecanoyl-sn-glycerol 3-phosphate (12-methyl-tridecanoyl, iso-C14) + fa1coa,Iso-C14:0 CoA Isotetradecanoyl-CoA => CoA + H+ + 1,2-diisotetradecanoyl-sn-glycerol 3-phosphate (12-methyl-tridecanoyl, iso-C14) in the cytoplasm. isotetradecanoyl-1-acylglycerol-3-phosphate O-acyltransferase (EC 2.3.1.51), encoded by 411479.1.peg.1585.
- CTP + H+ + 1,2-diisotetradecanoyl-sn-glycerol 3-phosphate (12-methyl-tridecanoyl, iso-C14) => CDP-1,2-diisotetradecanoylglycerol (12-methyl-tridecanoyl, iso-C14) + Diphosphate in the cytoplasm. isotetradecanoyl-phosphatidate cytidylyltransferase (EC 2.7.7.41), encoded by 411479.1.peg.253.
- CDP-1,2-diisotetradecanoylglycerol (12-methyl-tridecanoyl, iso-C14) + Glycerol 3-phosphate => CMP + H+ + Phosphatidylglycerophosphate (12-methyltridecanoyl, iso-C14) in the cytoplasm. isotetradecanoyl-CDPdiacylglycerolsn-glycerol-3-phosphate 3-phosphatidyltransferase (EC 2.7.8.5), encoded by 411479.1.peg.1612.
- CDP-1,2-diisotetradecanoylglycerol (12-methyl-tridecanoyl, iso-C14) + L-serine => CMP + H+ + Phosphatidylserine (12-methyl-tridecanoyl, iso-C14) in the cytoplasm. isotetradecanoyl-CDPdiacylglycerol-serine O-phosphatidyltransferase (EC 2.7.8.8), encoded by 411479.1.peg.320.
- H+ + Phosphatidylserine (12-methyl-tridecanoyl, iso-C14) => CO2 + Phosphatidylethanolamine (12-methyl-tridecanoyl, iso-C14) in the cytoplasm. isotetradecanoyl-phosphatidylserine decarboxylase (EC 4.1.1.65), encoded by 411479.1.peg.319.
- 1-isopentadecanoyl-sn-glycerol 3-phosphate (13-methyl-tetradecanoyl, iso-C15) + fa3coa,Iso-C15:0 CoA Isopentadecanoyl-CoA => CoA + H+ + 1,2-diisopentadecanoyl-sn-glycerol 3-phosphate (13-methyl-tetradecanoyl, iso-C15) in the cytoplasm. isopentadecanoyl-1-acylglycerol-3-phosphate O-acyltransferase (EC 2.3.1.51), encoded by 411479.1.peg.1585.
- CTP + H+ + 1,2-diisopentadecanoyl-sn-glycerol 3-phosphate (13-methyl-tetradecanoyl, iso-C15) => CDP-1,2-diisopentadecanoylglycerol (13-methyl-tetradecanoyl, iso-C15) + Diphosphate in the cytoplasm. isopentadecanoyl-phosphatidate cytidylyltransferase (EC 2.7.7.41), encoded by 411479.1.peg.253.
- CDP-1,2-diisopentadecanoylglycerol (13-methyl-tetradecanoyl, iso-C15) + Glycerol 3-phosphate => CMP + H+ + Phosphatidylglycerophosphate (13-methyltetradecanoyl, iso-C15) in the cytoplasm. isopentadecanoyl-CDPdiacylglycerolsn-glycerol-3-phosphate 3-phosphatidyltransferase (EC 2.7.8.5), encoded by 411479.1.peg.1612.
- CDP-1,2-diisopentadecanoylglycerol (13-methyl-tetradecanoyl, iso-C15) + L-serine => CMP + H+ + Phosphatidylserine (13-methyl-tetradecanoyl, iso-C15) in the cytoplasm. isopentadecanoyl-CDPdiacylglycerol-serine O-phosphatidyltransferase (EC 2.7.8.8), encoded by 411479.1.peg.320.
- H+ + Phosphatidylserine (13-methyl-tetradecanoyl, iso-C15) => CO2 + Phosphatidylethanolamine (13-methyl-tetradecanoyl, iso-C15) in the cytoplasm. isopentadecanoyl-phosphatidylserine decarboxylase (EC 4.1.1.65), encoded by 411479.1.peg.319.
- 1-isoheptadecanoyl-sn-glycerol 3-phosphate (15-methyl-hexadecanoyl, iso-C17) + fa11coa, Iso-C17:0 CoA Isoheptadecanoyl-CoA => CoA + 1,2-diisoheptadecanoyl-sn-glycerol 3-phosphate (15-methyl-hexadecanoyl, iso-C17) in the cytoplasm. isoheptadecanoyl-1-acylglycerol-3-phosphate O-acyltransferase (EC 2.3.1.51), encoded by 411479.1.peg.1585.
- CTP + H+ + 1,2-diisoheptadecanoyl-sn-glycerol 3-phosphate (15-methyl-hexadecanoyl, iso-C17) => CDP-1,2-diisoheptadecanoylglycerol (15-methyl-hexadecanoyl, iso-C17) + Diphosphate in the cytoplasm. isoheptadecanoyl-phosphatidate cytidylyltransferase (EC 2.7.7.41), encoded by 411479.1.peg.253.
- CDP-1,2-diisoheptadecanoylglycerol (15-methyl-hexadecanoyl, iso-C17) + Glycerol 3-phosphate => CMP + H+ + Phosphatidylglycerophosphate (15-methyl-hexadecanoyl, iso-C17) in the cytoplasm. isoheptadecanoyl-CDPdiacylglycerolsn-glycerol-3-phosphate 3-phosphatidyltransferase (EC 2.7.8.5), encoded by 411479.1.peg.1612.
- CDP-1,2-diisoheptadecanoylglycerol (15-methyl-hexadecanoyl, iso-C17) + L-serine => CMP + H+ + Phosphatidylserine (15-methyl-hexadecanoyl, iso-C17) in the cytoplasm. isoheptadecanoyl-CDPdiacylglycerol-serine O-phosphatidyltransferase (EC 2.7.8.8), encoded by 411479.1.peg.320.
- H+ + Phosphatidylserine (15-methyl-hexadecanoyl, iso-C17) => CO2 + Phosphatidylethanolamine (15-methyl-hexadecanoyl, iso-C17) in the cytoplasm. isoheptadecanoyl-phosphatidylserine decarboxylase (EC 4.1.1.65), encoded by 411479.1.peg.319.
- 1-isohexadecanoyl-sn-glycerol 3-phosphate (14-methyl-pentadecanoyl, iso-C16) + fa6coa,Iso-C16:0 CoA Isohexadecanoyl-CoA => CoA + H+ + 1,2-diisohexadecanoyl-sn-glycerol 3-phosphate (14-methyl-pentadecanoyl, iso-C16) in the cytoplasm. isohexadecanoyl-1-acylglycerol-3-phosphate O-acyltransferase (EC 2.3.1.51), encoded by 411479.1.peg.1585.
- CTP + H+ + 1,2-diisohexadecanoyl-sn-glycerol 3-phosphate (14-methyl-pentadecanoyl, iso-C16) => CDP-1,2-diisohexadecanoylglycerol (14-methyl-pentadecanoyl, iso-C16) + Diphosphate in the cytoplasm. isohexadecanoyl-phosphatidate cytidylyltransferase (EC 2.7.7.41), encoded by 411479.1.peg.253.
- CDP-1,2-diisohexadecanoylglycerol (14-methyl-pentadecanoyl, iso-C16) + Glycerol 3-phosphate => CMP + H+ + Phosphatidylglycerophosphate (14-methylpentadecanoyl, iso-C16) in the cytoplasm. isohexadecanoyl-CDPdiacylglycerolsn-glycerol-3-phosphate 3-phosphatidyltransferase (EC 2.7.8.5), encoded by 411479.1.peg.1612.
- CDP-1,2-diisohexadecanoylglycerol (14-methyl-pentadecanoyl, iso-C16) + L-serine => CMP + H+ + Phosphatidylserine (14-methyl-pentadecanoyl, iso-C16) in the cytoplasm. isohexadecanoyl-CDPdiacylglycerol-serine O-phosphatidyltransferase (EC 2.7.8.8), encoded by 411479.1.peg.320.
- H+ + Phosphatidylserine (14-methyl-pentadecanoyl, iso-C16) => CO2 + Phosphatidylethanolamine (14-methyl-pentadecanoyl, iso-C16) in the cytoplasm. isohexadecanoyl-phosphatidylserine decarboxylase (EC 4.1.1.65), encoded by 411479.1.peg.319.
- 1-anteisopentadecanoyl-sn-glycerol 3-phosphate (12-methyl-tetradecanoyl, anteiso-C15) + fa4coa,Anteiso-C15:0 CoA Anteisopentadecanoyl-CoA => CoA + H+ + 1,2-dianteisopentadecanoyl-sn-glycerol 3-phosphate (12-methyl-tetradecanoyl, anteiso-C15) in the cytoplasm. anteisopentadecanoyl-1-acylglycerol-3-phosphate O-acyltransferase (EC 2.3.1.51), encoded by 411479.1.peg.1585.
- CTP + H+ + 1,2-dianteisopentadecanoyl-sn-glycerol 3-phosphate (12-methyl-tetradecanoyl, anteiso-C15) => CDP-1,2-dianteisopentadecanoylglycerol (12-methyl-tetradecanoyl, anteiso-C15) + Diphosphate in the cytoplasm. anteisopentadecanoyl-phosphatidate cytidylyltransferase (EC 2.7.7.41), encoded by 411479.1.peg.253.
- CDP-1,2-dianteisopentadecanoylglycerol (12-methyl-tetradecanoyl, anteiso-C15) + Glycerol 3-phosphate => CMP + H+ + Phosphatidylglycerophosphate (12-methyl-tetradecanoyl, anteiso-C15) in the cytoplasm. anteisopentadecanoyl-CDPdiacylglycerolsn-glycerol-3-phosphate 3-phosphatidyltransferase (EC 2.7.8.5), encoded by 411479.1.peg.1612.
- CDP-1,2-dianteisopentadecanoylglycerol (12-methyl-tetradecanoyl, anteiso-C15) + L-serine => CMP + H+ + Phosphatidylserine (12-methyl-tetradecanoyl, anteiso-C15) in the cytoplasm. anteisopentadecanoyl-CDPdiacylglycerol-serine O-phosphatidyltransferase (EC 2.7.8.8), encoded by 411479.1.peg.320.
- H+ + Phosphatidylserine (12-methyl-tetradecanoyl, anteiso-C15) => CO2 + Phosphatidylethanolamine (12-methyl-tetradecanoyl, anteiso-C15) in the cytoplasm. anteisopentadecanoyl-phosphatidylserine decarboxylase (EC 4.1.1.65), encoded by 411479.1.peg.319.
- 1-anteisoheptadecanoyl-sn-glycerol 3-phosphate (14-methyl-hexadecanoyl, anteiso-C17) + fa12coa,Anteiso-C17:0 CoA Anteisoheptadecanoyl-CoA => CoA + 1,2-dianteisoheptadecanoyl-sn-glycerol 3-phosphate (14-methyl-hexadecanoyl, anteiso-C17) in the cytoplasm. anteisoheptadecanoyl-1-acylglycerol-3-phosphate O-acyltransferase (EC 2.3.1.51), encoded by 411479.1.peg.1585.
- CTP + H+ + 1,2-dianteisoheptadecanoyl-sn-glycerol 3-phosphate (14-methyl-hexadecanoyl, anteiso-C17) => CDP-1,2-dianteisoheptadecanoylglycerol (14-methyl-hexadecanoyl, anteiso-C17) + Diphosphate in the cytoplasm. anteisoheptadecanoyl-phosphatidate cytidylyltransferase (EC 2.7.7.41), encoded by 411479.1.peg.253.
- CDP-1,2-dianteisoheptadecanoylglycerol (14-methyl-hexadecanoyl, anteiso-C17) + Glycerol 3-phosphate => CMP + H+ + Phosphatidylglycerophosphate (14-methyl-hexadecanoyl, anteiso-C17) in the cytoplasm. anteisoheptadecanoyl-CDPdiacylglycerolsn-glycerol-3-phosphate 3-phosphatidyltransferase (EC 2.7.8.5), encoded by 411479.1.peg.1612.
- CDP-1,2-dianteisoheptadecanoylglycerol (14-methyl-hexadecanoyl, anteiso-C17) + L-serine => CMP + H+ + Phosphatidylserine (14-methyl-hexadecanoyl, anteiso-C17) in the cytoplasm. anteisoheptadecanoyl-CDPdiacylglycerol-serine O-phosphatidyltransferase (EC 2.7.8.8), encoded by 411479.1.peg.320.
- H+ + Phosphatidylserine (14-methyl-hexadecanoyl, anteiso-C17) => CO2 + Phosphatidylethanolamine (14-methyl-hexadecanoyl, anteiso-C17) in the cytoplasm. anteisoheptadecanoyl-phosphatidylserine decarboxylase (EC 4.1.1.65), encoded by 411479.1.peg.319.
- CTP + H+ + 1,2-didodecanoyl-sn-glycerol 3-phosphate => CDP-1,2-didodecanoylglycerol + Diphosphate in the cytoplasm. CDP-diacylglycerol synthetase (n-C12:0) (EC 2.7.7.41), encoded by 411479.1.peg.253.
- CDP-1,2-didodecanoylglycerol + Glycerol 3-phosphate => CMP + H+ + Phosphatidylglycerophosphate (didodecanoyl, n-C12:0) in the cytoplasm. Phosphatidylglycerol synthase (n-C12:0) (EC 2.7.8.5), encoded by 411479.1.peg.1612.
- CDP-1,2-didodecanoylglycerol + L-serine => CMP + H+ + phosphatidylserine (didodecanoyl, n-C12:0) in the cytoplasm. Phosphatidylserine syntase (n-C12:0) (EC 2.7.8.8), encoded by 411479.1.peg.320.
- H+ + phosphatidylserine (didodecanoyl, n-C12:0) => CO2 + phosphatidylethanolamine (didodecanoyl, n-C12:0) in the cytoplasm. Phosphatidylserine decarboxylase (n-C12:0) (EC 4.1.1.65), encoded by 411479.1.peg.319.
- 1-tetradecanoyl-sn-glycerol 3-phosphate + Myristoyl-ACP (n-C14:0ACP) => acyl carrier protein + 1,2-ditetradecanoyl-sn-glycerol 3-phosphate in the cytoplasm. 1-tetradecanoyl-sn-glycerol 3-phosphate O-acyltransferase (n-C14:0) (EC 2.3.1.51), encoded by 411479.1.peg.1585.
- 1-tetradec-7-enoyl-sn-glycerol 3-phosphate + cis-tetradec-7-enoyl-[acyl-carrier protein] (n-C14:1) => acyl carrier protein + 1,2-ditetradec-7-enoyl-sn-glycerol 3-phosphate in the cytoplasm. 1-tetradec-7-enoyl-sn-glycerol 3-phosphate O-acyltransferase (n-C14:1) (EC 2.3.1.51), encoded by 411479.1.peg.1585.
- CTP + H+ + 1,2-ditetradec-7-enoyl-sn-glycerol 3-phosphate => CDP-1,2-ditetradec-7-enoylglycerol + Diphosphate in the cytoplasm. CDP-diacylglycerol synthetase (n-C14:1) (EC 2.7.7.41), encoded by 411479.1.peg.253.
- CDP-1,2-ditetradec-7-enoylglycerol + Glycerol 3-phosphate => CMP + H+ + Phosphatidylglycerophosphate (ditetradec-7-enoyl, n-C14:1) in the cytoplasm. Phosphatidylglycerol synthase (n-C14:1) (EC 2.7.8.5), encoded by 411479.1.peg.1612.
- CDP-1,2-ditetradec-7-enoylglycerol + L-serine => CMP + H+ + phosphatidylserine (ditetradec-7-enoyl, n-C14:1) in the cytoplasm. Phosphatidylserine syntase (n-C14:1) (EC 2.7.8.8), encoded by 411479.1.peg.320.
- H+ + phosphatidylserine (ditetradec-7-enoyl, n-C14:1) => CO2 + phosphatidylethanolamine (ditetradec-7-enoyl, n-C14:1) in the cytoplasm. Phosphatidylserine decarboxylase (n-C14:1) (EC 4.1.1.65), encoded by 411479.1.peg.319.
- 1-hexadecanoyl-sn-glycerol 3-phosphate + Palmitoyl-ACP (n-C16:0ACP) => acyl carrier protein + 1,2-dihexadecanoyl-sn-glycerol 3-phosphate in the cytoplasm. 1-hexadecanoyl-sn-glycerol 3-phosphate O-acyltransferase (n-C16:0) (EC 2.3.1.51), encoded by 411479.1.peg.1585.
- 1-hexadec-9-enoyl-sn-glycerol 3-phosphate + cis-hexadec-9-enoyl-[acyl-carrier protein] (n-C16:1) => acyl carrier protein + 1,2-dihexadec-9-enoyl-sn-glycerol 3-phosphate in the cytoplasm. 1-hexadec-7-enoyl-sn-glycerol 3-phosphate O-acyltransferase (n-C16:1) (EC 2.3.1.51), encoded by 411479.1.peg.1585.
- CTP + H+ + 1,2-dihexadec-9-enoyl-sn-glycerol 3-phosphate => CDP-1,2-dihexadec-9-enoylglycerol + Diphosphate in the cytoplasm. CDP-diacylglycerol synthetase (n-C16:1) (EC 2.7.7.41), encoded by 411479.1.peg.253.
- CDP-1,2-dihexadec-9-enoylglycerol + Glycerol 3-phosphate => CMP + H+ + Phosphatidylglycerophosphate (dihexadec-9-enoyl, n-C16:1) in the cytoplasm. Phosphatidylglycerol synthase (n-C16:1) (EC 2.7.8.5), encoded by 411479.1.peg.1612.
- CDP-1,2-dihexadec-9-enoylglycerol + L-serine => CMP + H+ + phosphatidylserine (dihexadec-9-enoyl, n-C16:1) in the cytoplasm. Phosphatidylserine syntase (n-C16:1) (EC 2.7.8.8), encoded by 411479.1.peg.320.
- H+ + phosphatidylserine (dihexadec-9-enoyl, n-C16:1) => CO2 + phosphatidylethanolamine (dihexadec-9enoyl, n-C16:1) in the cytoplasm. Phosphatidylserine decarboxylase (n-C16:1) (EC 4.1.1.65), encoded by 411479.1.peg.319.
- 1-octadecanoyl-sn-glycerol 3-phosphate + Octadecanoyl-ACP (n-C18:0ACP) => acyl carrier protein + 1,2-dioctadecanoyl-sn-glycerol 3-phosphate in the cytoplasm. 1-octadecanoyl-sn-glycerol 3-phosphate O-acyltransferase (n-C18:0) (EC 2.3.1.51), encoded by 411479.1.peg.1585.
- 1-octadec-11-enoyl-sn-glycerol 3-phosphate + cis-octadec-11-enoyl-[acyl-carrier protein] (n-C18:1) => acyl carrier protein + 1,2-dioctadec-11-enoyl-sn-glycerol 3-phosphate in the cytoplasm. 1-octadec-7-enoyl-sn-glycerol 3-phosphate O-acyltransferase (n-C18:1) (EC 2.3.1.51), encoded by 411479.1.peg.1585.
- CTP + H+ + 1,2-dioctadec-11-enoyl-sn-glycerol 3-phosphate => CDP-1,2-dioctadec-11-enoylglycerol + Diphosphate in the cytoplasm. CDP-diacylglycerol synthetase (n-C18:1) (EC 2.7.7.41), encoded by 411479.1.peg.253.
- CDP-1,2-dioctadec-11-enoylglycerol + Glycerol 3-phosphate => CMP + H+ + Phosphatidylglycerophosphate (dioctadec-11-enoyl, n-C18:1) in the cytoplasm. Phosphatidylglycerol synthase (n-C18:1) (EC 2.7.8.5), encoded by 411479.1.peg.1612.
- CDP-1,2-dioctadec-11-enoylglycerol + L-serine => CMP + H+ + phosphatidylserine (dioctadec-11-enoyl, n-C18:1) in the cytoplasm. Phosphatidylserine syntase (n-C18:1) (EC 2.7.8.8), encoded by 411479.1.peg.320.
- H+ + phosphatidylserine (dioctadec-11-enoyl, n-C18:1) => CO2 + phosphatidylethanolamine (dioctadec-11-enoyl, n-C18:1) in the cytoplasm. Phosphatidylserine decarboxylase (n-C18:1) (EC 4.1.1.65), encoded by 411479.1.peg.319.
- Acetyl-CoA + H2O + 2,3,4,5-Tetrahydrodipicolinate <=> N Acetyl L 2 amino 6 oxopimelate + CoA in the cytoplasm. apolipoprotein N acyl transferase (EC 2.3.1.-), encoded by 411479.10.peg.3740.
- 2 Phosphatidylglycerol (ditetradecanoyl, n-C14:0) <=> cardiolipin (tetratetradecanoyl, n-C14:0) + Glycerol in the cytoplasm. myristoyl-cardiolipin synthase (EC 2.7.8.-), encoded by 411479.1.peg.1788 or 411479.1.peg.277.
- 2 Phosphatidylglycerol (dihexadecanoyl, n-C16:0) <=> cardiolipin (tetrahexadecanoyl, n-C16:0) + Glycerol in the cytoplasm. palmitoyl-cardiolipin synthase (EC 2.7.8.-), encoded by 411479.1.peg.1788 or 411479.1.peg.277.
- 2 Phosphatidylglycerol (dioctadecanoyl, n-C18:0) <=> cardiolipin (tetraoctadecanoyl, n-C18:0) + Glycerol in the cytoplasm. stearoyl-cardiolipin synthase (EC 2.7.8.-), encoded by 411479.1.peg.1788 or 411479.1.peg.277.
- 2 Phosphatidylglycerol (12-methyl-tetradecanoyl, anteiso-C15) <=> cardiolipin (12-methyl-tetradecanoyl, anteiso-C15) + Glycerol in the cytoplasm. anteisopentadecanoyl-cardiolipin synthase (EC 2.7.8.-), encoded by 411479.1.peg.1788 or 411479.1.peg.277.
- 2 Phosphatidylglycerol (14-methyl-hexadecanoyl, anteiso-C17) <=> cardiolipin (14-methyl-hexadecanoyl, anteiso-C17) + Glycerol in the cytoplasm. anteisoheptadecanoyl-cardiolipin synthase (EC 2.7.8.-), encoded by 411479.1.peg.1788 or 411479.1.peg.277.
- 2 Phosphatidylglycerol (12-methyltridecanoyl, iso-C14) <=> cardiolipin (12-methyl-tridecanoyl, iso-C14) + Glycerol in the cytoplasm. isotetradecanoyl-cardiolipin synthase (EC 2.7.8.-), encoded by 411479.1.peg.1788 or 411479.1.peg.277.
- 2 Phosphatidylglycerol (13-methyltetradecanoyl, iso-C15) <=> cardiolipin (13-methyl-tetradecanoyl, iso-C15) + Glycerol in the cytoplasm. isopentadecanoyl-cardiolipin synthase (EC 2.7.8.-), encoded by 411479.1.peg.1788 or 411479.1.peg.277.
- 2 Phosphatidylglycerol (14-methylpentadecanoyl, iso-C16) <=> cardiolipin (14-methyl-pentadecanoyl, iso-C16) + Glycerol in the cytoplasm. isohexadecanoyl-cardiolipin synthase (EC 2.7.8.-), encoded by 411479.1.peg.1788 or 411479.1.peg.277.
- 2 Phosphatidylglycerol (15-methyl-hexadecanoyl, iso-C17) <=> cardiolipin (15-methyl-hexadecanoyl, iso-C17) + Glycerol in the cytoplasm. isoheptadecanoyl-cardiolipin synthase (EC 2.7.8.-), encoded by 411479.1.peg.1788 or 411479.1.peg.277.
- 1,2-Diacyl-sn-glycerol (didodecanoyl, n-C12:0) + ATP => ADP + H+ + 1,2-didodecanoyl-sn-glycerol 3-phosphate in the cytoplasm. diacylglycerol kinase (n-C12:0) (EC 2.7.1.107), encoded by 411479.1.peg.2063.
- 1,2-Diacyl-sn-glycerol (ditetradecanoyl, n-C14:0) + ATP => ADP + H+ + 1,2-ditetradecanoyl-sn-glycerol 3-phosphate in the cytoplasm. diacylglycerol kinase (n-C14:0) (EC 2.7.1.107), encoded by 411479.1.peg.2063.
- 1,2-Diacyl-sn-glycerol (ditetradec-7-enoyl, n-C14:1) + ATP => ADP + H+ + 1,2-ditetradec-7-enoyl-sn-glycerol 3-phosphate in the cytoplasm. diacylglycerol kinase (n-C14:1) (EC 2.7.1.107), encoded by 411479.1.peg.2063.
- 1,2-Diacyl-sn-glycerol (dihexadecanoyl, n-C16:0) + ATP => ADP + H+ + 1,2-dihexadecanoyl-sn-glycerol 3-phosphate in the cytoplasm. diacylglycerol kinase (n-C16:0) (EC 2.7.1.107), encoded by 411479.1.peg.2063.
- 1,2-Diacyl-sn-glycerol (dihexadec-9-enoyl, n-C16:1) + ATP => ADP + H+ + 1,2-dihexadec-9-enoyl-sn-glycerol 3-phosphate in the cytoplasm. diacylglycerol kinase (n-C16:1) (EC 2.7.1.107), encoded by 411479.1.peg.2063.
- 1,2-Diacyl-sn-glycerol (dioctadecanoyl, n-C18:0) + ATP => ADP + H+ + 1,2-dioctadecanoyl-sn-glycerol 3-phosphate in the cytoplasm. diacylglycerol kinase (n-C18:0) (EC 2.7.1.107), encoded by 411479.1.peg.2063.
- 1,2-Diacyl-sn-glycerol (dioctadec-11-enoyl, n-C18:1) + ATP => ADP + H+ + 1,2-dioctadec-11-enoyl-sn-glycerol 3-phosphate in the cytoplasm. diacylglycerol kinase (n-C18:1) (EC 2.7.1.107), encoded by 411479.1.peg.2063.
- sn-Glycero-3-phosphocholine + H2O => Choline + Glycerol 3-phosphate + H+ in the cytoplasm. Glycerophosphodiester Phosphodiesterase (Glycerophosphocholine) (EC 3.1.4.2, 3.1.4.46), encoded by 411479.1.peg.1986 or 411479.1.peg.3591.
- CTP + Glycerol 3-phosphate + H+ => CDPglycerol + Diphosphate in the cytoplasm. glycerol-3-phosphate cytidylyltransferase (EC 2.7.7.39), encoded by 411479.1.peg.2900.
- Glycerol 3-phosphate + NAD+ <=> Dihydroxyacetone phosphate + H+ + NADH in the cytoplasm. Glycerol-3-Phosphate Dehydrogenase (NAD) (EC 1.1.1.94), encoded by 411479.1.peg.1837.
- Dihydroxyacetone phosphate + H2O => glycerone + phosphate in the cytoplasm. Alkaline Phosphatase (EC 3.1.3.1), encoded by 411479.1.peg.3169 or 411479.1.peg.4082 or 411479.1.peg.604.
- Glycerol 3-phosphate + NADP+ <=> Dihydroxyacetone phosphate + H+ + NADPH in the cytoplasm. glycerol-3-phosphate dehydrogenase (NADP) (EC 1.1.1.94), encoded by 411479.1.peg.1837.
- sn-Glycero-3-phosphoethanolamine + H2O => Ethanolamine + Glycerol 3-phosphate + H+ in the cytoplasm. Glycerophosphodiester phosphodiesterase (Glycerophosphoethanolamine) (EC 3.1.4.46), encoded by 411479.1.peg.1986 or 411479.1.peg.3591.
- Glycerophosphoglycerol + H2O => Glycerol 3-phosphate + Glycerol + H+ in the cytoplasm. Glycerophosphodiester phosphodiesterase (Glycerophosphoglycerol) (EC 3.1.4.46), encoded by 411479.1.peg.1986 or 411479.1.peg.3591.
- 1,2-Dianteisoheptadecanoyl-sn-glycerol + ATP => ADP + H+ + 1,2-dianteisoheptadecanoyl-sn-glycerol 3-phosphate (14-methyl-hexadecanoyl, anteiso-C17) in the cytoplasm. anteisoheptadecanoyl-Diacylglycerol kinase (EC 2.7.1.107), encoded by 411479.1.peg.2063.
- 1,2-Dianteisopentadecanoyl-sn-glycerol + ATP => ADP + H+ + 1,2-dianteisopentadecanoyl-sn-glycerol 3-phosphate (12-methyl-tetradecanoyl, anteiso-C15) in the cytoplasm. anteisopentadecanoyl-Diacylglycerol kinase (EC 2.7.1.107), encoded by 411479.1.peg.2063.
- 1,2-Diisoheptadecanoyl-sn-glycerol + ATP => ADP + H+ + 1,2-diisoheptadecanoyl-sn-glycerol 3-phosphate (15-methyl-hexadecanoyl, iso-C17) in the cytoplasm. isoheptadecanoyl-Diacylglycerol kinase (EC 2.7.1.107), encoded by 411479.1.peg.2063.
- 1,2-Diisohexadecanoyl-sn-glycerol + ATP => ADP + H+ + 1,2-diisohexadecanoyl-sn-glycerol 3-phosphate (14-methyl-pentadecanoyl, iso-C16) in the cytoplasm. isohexadecanoyl-Diacylglycerol kinase (EC 2.7.1.107), encoded by 411479.1.peg.2063.
- 1,2-Diisopentadecanoyl-sn-glycerol + ATP => ADP + H+ + 1,2-diisopentadecanoyl-sn-glycerol 3-phosphate (13-methyl-tetradecanoyl, iso-C15) in the cytoplasm. isopentadecanoyl-Diacylglycerol kinase (EC 2.7.1.107), encoded by 411479.1.peg.2063.
- 1,2-Diisotetradecanoyl-sn-glycerol + ATP => ADP + H+ + 1,2-diisotetradecanoyl-sn-glycerol 3-phosphate (12-methyl-tridecanoyl, iso-C14) in the cytoplasm. isotetradecanoyl-Diacylglycerol kinase (EC 2.7.1.107), encoded by 411479.1.peg.2063.